Arginine and proline metabolism in Holdemania filiformis VPI J1-31B-1, DSM 12042
Subsystem of AGORA 1.03 Holdemania filiformis VPI J1-31B-1, DSM 12042, a genome-scale metabolic model of Holdemania filiformis VPI J1-31B-1, DSM 12042. It holds 5 reactions and 9 genes.

- 2-Oxoglutarate + erythro-4-hydroxy-L-glutamate(1-) → 4-hydroxy-2-oxoglutarate(2-) + L-glutamate(1-) in the cytosol. L-Erythro-4-Hydroxyglutamate:2-Oxoglutarate Aminotransferase (EC 2.6.1.23), encoded by (545696.5.peg.2195 and 545696.5.peg.2196) or 545696.5.peg.2457 or 545696.5.peg.472 or 545696.5.peg.694.
- 4-hydroxy-2-oxoglutarate(2-) ⇌ glyoxylate + pyruvate in the cytosol. 2-dehydro-3-deoxy-phosphogluconate aldolase (EC 4.1.3.16, 4.1.3.42), encoded by 545696.5.peg.90.
- 5-Methylthioadenosine + H2O → 5-Methylthio-D-ribose + Adenine in the cytosol. methylthioadenosine nucleosidase (EC 3.2.2.16, 3.2.2.9), encoded by 545696.5.peg.2671 or 545696.5.peg.3008.
- NADP+ + L-proline ⇌ 1-Pyrroline-5-carboxylate + 2 H+ + NADPH in the cytosol. L-ProlineNADP+ 5-oxidoreductase, encoded by 545696.5.peg.1015.
- NAD+ + L-proline → 1-Pyrroline-5-carboxylate + 2 H+ + NADH in the cytosol. L-ProlineNAD+ 5-Oxidoreductase (EC 1.5.1.2, 1.5.99.8), encoded by 545696.5.peg.1015.

Genes: 545696.5.peg.90, 545696.5.peg.2195, 545696.5.peg.2196, 545696.5.peg.2457, 545696.5.peg.472, 545696.5.peg.694, 545696.5.peg.2671, 545696.5.peg.3008, 545696.5.peg.1015